Citric Acid Cycle in an organism or community that the file does not name
Subsystem of salu_target_model_sco (kaist-sbml/gem), a genome-scale metabolic model of an organism or community that the file does not name. It holds 10 reactions and 24 genes.

1. fumarase (FUM), EC 4.2.1.2
   H2O + Fumarate <=> L-Malate  (cytoplasm)
   Genes: DC74_5209 or DC74_1372

2. malate dehydrogenase (MDH), EC 1.1.1.299, 1.1.1.37
   L-Malate + NAD+ <=> H+ + NADH + Oxaloacetate  (cytoplasm)
   Genes: DC74_5001

3. citrate synthase (CS), EC 2.3.3.1, 2.3.3.16, 2.3.3.3
   Acetyl-CoA + H2O + Oxaloacetate => H+ + CoA + Citrate  (cytoplasm)
   Genes: DC74_1036 or DC74_3225 or DC74_1036 or DC74_4858 or DC74_3225

4. aconitase (half-reaction A, Citrate hydro-lyase) (ACONTa), EC 4.2.1.3
   Citrate <=> H2O + cis-Aconitate  (cytoplasm)
   Genes: DC74_6048

5. aconitase (half-reaction B, Isocitrate hydro-lyase) (ACONTb), EC 4.2.1.3
   H2O + cis-Aconitate <=> Isocitrate  (cytoplasm)
   Genes: DC74_6048

6. isocitrate dehydrogenase (NADP) (ICDHyr), EC 1.1.1.42
   NADP+ + Isocitrate <=> 2-Oxoglutarate + CO2 + NADPH  (cytoplasm)
   Genes: DC74_1920

7. 2-Oxogluterate dehydrogenase (AKGDH), EC 1.2.1.52, 1.2.4.2, 1.8.1.4
   NAD+ + CoA + 2-Oxoglutarate => NADH + CO2 + Succinyl-CoA  (cytoplasm)
   Genes: (DC74_4142 and DC74_2673 and DC74_2674 and DC74_5432) or (DC74_3358 and DC74_896 and DC74_2673 and DC74_2674) or DC74_2672 or DC74_5101 or DC74_896

8. succinyl-CoA synthetase (ADP-forming) (SUCOAS), EC 6.2.1.5
   CoA + Succinate + ATP <=> ADP + Succinyl-CoA + Phosphate  (cytoplasm)
   Genes: (DC74_4989 and DC74_4990) or (DC74_4989 and DC74_4990)

9. 2-Oxogluterate dehydrogenase (NADP via ferredoxin) (AKGDH2)
   NADP+ + CoA + 2-Oxoglutarate => CO2 + Succinyl-CoA + NADPH  (cytoplasm)
   Genes: (DC74_3866 and DC74_3865) or (DC74_7012 and DC74_3866 and DC74_3865)

10. Citrate lyase (CITL), EC 4.1.3.6
   Citrate => Acetate + Oxaloacetate  (cytoplasm)
   Genes: SCO2033 or DC74_6485 or DC74_4078

Genes: DC74_6048, DC74_4142, DC74_2673, DC74_2674, DC74_5432, DC74_3358, DC74_896, DC74_2672, DC74_5101, DC74_3866, DC74_3865, DC74_7012, SCO2033, DC74_6485, DC74_4078, DC74_1036, DC74_3225, DC74_4858, DC74_5209, DC74_1372, DC74_1920, DC74_5001, DC74_4989, DC74_4990